# Thiamine metabolism - Escherichia coli O83:H1 NRG 857C (AIEC)
KEGG pathway eln00730
Organism: Escherichia coli O83:H1 NRG 857C (AIEC) (Prokaryotes > Bacteria > Enterobacteria > Escherichia)
Projected from a reference pathway through KEGG orthologs, so not all of it need apply to this organism.
Class: Metabolism > Metabolism of cofactors and vitamins

Thiamine biosynthesis, prokaryotes, AIR (+ DXP/tyrosine) => TMP/TPP (module M00127, complete in this genome)
1) Sulfur-carrier protein => Adenylyl-[sulfur-carrier protein]. Sulfur-carrier protein + ATP <=> Adenylyl-[sulfur-carrier protein] + Diphosphate (R07459, EC 2.7.7.73). Catalysed by sulfur carrier protein ThiS adenylyltransferase: NRG857_19920.
2) Adenylyl-[sulfur-carrier protein] => Thiocarboxy-[sulfur-carrier protein]. [Enzyme]-S-sulfanylcysteine + Adenylyl-[sulfur-carrier protein] + Reduced acceptor <=> AMP + Thiocarboxy-[sulfur-carrier protein] + [Enzyme]-cysteine + Acceptor (R07461, EC 2.8.1.4). Catalysed by tRNA uracil 4-sulfurtransferase: NRG857_01990.
3) New starting compound: L-Tyrosine => Iminoglycine. L-Tyrosine + S-Adenosyl-L-methionine + Reduced acceptor <=> Iminoglycine + 4-Cresol + 5'-Deoxyadenosine + L-Methionine + Acceptor (R10246, EC 4.1.99.19). Catalysed by 2-iminoacetate synthase: thiH (NRG857_19905).
4) 1-Deoxy-D-xylulose 5-phosphate + Iminoglycine + Thiocarboxy-[sulfur-carrier protein] => 2-[(2R,5Z)-2-Carboxy-4-methylthiazol-5(2H)-ylidene]ethyl phosphate. 1-Deoxy-D-xylulose 5-phosphate + Iminoglycine + Thiocarboxy-[sulfur-carrier protein] <=> 2-[(2R,5Z)-2-Carboxy-4-methylthiazol-5(2H)-ylidene]ethyl phosphate + Sulfur-carrier protein + 2 H2O (R10247, EC 2.8.1.10). Catalysed by thiazole synthase: thiG (NRG857_19910).
5) 2-[(2R,5Z)-2-Carboxy-4-methylthiazol-5(2H)-ylidene]ethyl phosphate => 2-(2-Carboxy-4-methylthiazol-5-yl)ethyl phosphate. Reaction R09977. No gene is listed for this step.
6) New starting compound: Aminoimidazole ribotide => 4-Amino-2-methyl-5-(phosphooxymethyl)pyrimidine. Aminoimidazole ribotide + S-Adenosyl-L-methionine <=> 4-Amino-2-methyl-5-(phosphooxymethyl)pyrimidine + 5'-Deoxyadenosine + L-Methionine + Formate + CO (R03472, EC 4.1.99.17). Catalysed by phosphomethylpyrimidine synthase: NRG857_19930.
7) 4-Amino-2-methyl-5-(phosphooxymethyl)pyrimidine => 4-Amino-5-hydroxymethyl-2-methylpyrimidine diphosphate. ATP + 4-Amino-2-methyl-5-(phosphooxymethyl)pyrimidine <=> ADP + 4-Amino-5-hydroxymethyl-2-methylpyrimidine diphosphate (R04509, EC 2.7.4.7). Catalysed by hydroxymethylpyrimidine/phosphomethylpyrimidine kinase: NRG857_10675.
8) 4-Amino-5-hydroxymethyl-2-methylpyrimidine diphosphate + 2-(2-Carboxy-4-methylthiazol-5-yl)ethyl phosphate => Thiamin monophosphate. 4-Amino-5-hydroxymethyl-2-methylpyrimidine diphosphate + 2-(2-Carboxy-4-methylthiazol-5-yl)ethyl phosphate <=> Thiamin monophosphate + Diphosphate + CO2 (R10712, EC 2.5.1.3). Catalysed by thiamine-phosphate pyrophosphorylase: NRG857_19925.
9) Thiamin monophosphate => Thiamin diphosphate. ATP + Thiamin monophosphate <=> ADP + Thiamin diphosphate (R00617, EC 2.7.4.16). Catalysed by thiamine-monophosphate kinase: NRG857_01960.

Thiamine salvage pathway, HMP/HET => TMP (module M00899, complete in this genome)
1) 5-(2-Hydroxyethyl)-4-methylthiazole => 4-Methyl-5-(2-phosphooxyethyl)thiazole. ATP + 5-(2-Hydroxyethyl)-4-methylthiazole <=> ADP + 4-Methyl-5-(2-phosphooxyethyl)thiazole (R04448, EC 2.7.1.50). Catalysed by hydroxyethylthiazole kinase: NRG857_10680.
2) New starting compound: 4-Amino-5-hydroxymethyl-2-methylpyrimidine => 4-Amino-2-methyl-5-(phosphooxymethyl)pyrimidine. ATP + 4-Amino-5-hydroxymethyl-2-methylpyrimidine <=> ADP + 4-Amino-2-methyl-5-(phosphooxymethyl)pyrimidine (R03471, EC 2.7.1.49). Catalysed by hydroxymethylpyrimidine/phosphomethylpyrimidine kinase: NRG857_10675.
3) 4-Amino-2-methyl-5-(phosphooxymethyl)pyrimidine => 4-Amino-5-hydroxymethyl-2-methylpyrimidine diphosphate. Reaction R04509 (NRG857_10675), as in step 7 of module M00127.
4) 4-Amino-5-hydroxymethyl-2-methylpyrimidine diphosphate + 4-Methyl-5-(2-phosphooxyethyl)thiazole => Thiamin monophosphate. 4-Amino-5-hydroxymethyl-2-methylpyrimidine diphosphate + 4-Methyl-5-(2-phosphooxyethyl)thiazole <=> Diphosphate + Thiamin monophosphate (R03223, EC 2.5.1.3). Catalysed by thiamine-phosphate pyrophosphorylase: NRG857_19925.

Further reactions
Thiamin monophosphate => Thiamine. Thiamin monophosphate + H2O <=> Thiamine + Orthophosphate (R02135, EC 3.1.3.1, 3.1.3.100). Catalysed by alkaline phosphatase: NRG857_01785; ribosome biogenesis GTPase / thiamine phosphate phosphatase: NRG857_21165.
Thiamin diphosphate => Thiamin monophosphate. Thiamin diphosphate + H2O <=> Thiamin monophosphate + Orthophosphate (R00615, EC 3.6.1.-). Catalysed by ribosome biogenesis GTPase / thiamine phosphate phosphatase: NRG857_21165.
Thiamin diphosphate => Thiamin triphosphate. Thiamin diphosphate + ADP <=> Thiamin triphosphate + AMP (R11319, EC 2.7.4.3). Catalysed by adenylate kinase: adk (NRG857_02245).
Thiamine => Thiamin monophosphate. ATP + Thiamine <=> ADP + Thiamin monophosphate (R02134, EC 2.7.1.89). Catalysed by thiamine kinase: thiK (NRG857_05335).
D-Glyceraldehyde 3-phosphate + Pyruvate => 1-Deoxy-D-xylulose 5-phosphate. Pyruvate + D-Glyceraldehyde 3-phosphate <=> 1-Deoxy-D-xylulose 5-phosphate + CO2 (R05636, EC 2.2.1.7). Catalysed by 1-deoxy-D-xylulose-5-phosphate synthase: NRG857_01975.
[Enzyme]-cysteine + L-Cysteine => [Enzyme]-S-sulfanylcysteine. [Enzyme]-cysteine + L-Cysteine <=> [Enzyme]-S-sulfanylcysteine + L-Alanine (R07460, EC 2.8.1.7). Catalysed by cysteine desulfurase: NRG857_12590.

Modules complete in this genome
Thiamine biosynthesis, prokaryotes, AIR (+ DXP/tyrosine) => TMP/TPP (M00127)
Thiamine salvage pathway, HMP/HET => TMP (M00899)
